One subsystem of Path2Models BMID000000142527, a genome-scale metabolic model of Helicobacter pylori Shi169: 19 reactions and 13 genes.
The model assigns no subsystems; reactions are grouped by the KEGG pathway of their KEGG reaction, so a group may be only a fragment of its pathway. Arrows are two-way because the pipeline did not curate directions.

1. chorismate:L-glutamine aminotransferase, EC 2.6.1.85
   chorismate(2-) + L-glutamine zwitterion ⇌ 4-amino-4-deoxychorismate(1-) + L-glutamate  (intracellular)
   Genes: HPSH169_01650

2. 4-amino-4-deoxychorismate pyruvate-lyase, EC 4.1.3.38
   H(+) + pyruvate + 4-aminobenzoate ⇌ 4-amino-4-deoxychorismate(1-)  (intracellular)
   Genes: HPSH169_01650

3. Tetrahydrofolyl-[Glu](n):L-glutamate gamma-ligase (ADP-forming), EC 6.3.2.17
   Tetrahydrofolyl-[Glu](n) + ATP + L-glutamate ⇌ Tetrahydrofolyl-[Glu](n) + ADP + phosphate  (intracellular)
   Genes: HPSH169_07750

4. Tetrahydrofolate:L-glutamate gamma-ligase (ADP-forming), EC 6.3.2.17
   ATP + (6S)-5,6,7,8-tetrahydrofolate + L-glutamate ⇌ a tetrahydrofolate-glutamate + ADP + phosphate  (intracellular)
   Genes: HPSH169_07750

5. 7,8-dihydropteroate:L-glutamate ligase (ADP-forming), EC 6.3.2.12, 6.3.2.17
   H(+) + dihydrofolate(2-) + ADP + phosphate ⇌ ATP + L-glutamate + 7,8-dihydropteroate  (intracellular)
   Genes: HPSH169_07750

6. 2-amino-4-hydroxy-6-hydroxymethyl-7,8-dihydropteridine-diphosphate:4-aminobenzoate 2-amino-4-hydroxydihydropteridine-6-methenyltransferase, EC 2.5.1.15
   2-Amino-4-hydroxy-6-hydroxymethyl-7,8-dihydropteridine diphosphate + 4-aminobenzoate ⇌ diphosphate(3-) + 7,8-dihydropteroate  (intracellular)
   Genes: HPSH169_06120

7. 2-amino-4-hydroxy-6-hydroxymethyl-7,8-dihydropteridine:4-aminobenzoate 2-amino-4-hydroxydihydropteridine-6-methenyltransferase, EC 2.5.1.15
   H2O + 7,8-dihydropteroate ⇌ 4-aminobenzoate + 2-amino-6-(hydroxymethyl)-7,8-dihydropteridin-4-ol  (intracellular)
   Genes: HPSH169_06120

8. ATP:2-amino-4-hydroxy-6-hydroxymethyl-7,8-dihydropteridine 6'-pyrophosphotransferase, EC 2.7.6.3
   H(+) + 2-Amino-4-hydroxy-6-hydroxymethyl-7,8-dihydropteridine diphosphate + AMP ⇌ ATP + 2-amino-6-(hydroxymethyl)-7,8-dihydropteridin-4-ol  (intracellular)
   Genes: HPSH169_02245

9. 2-amino-4-hydroxy-6-(D-erythro-1,2,3-trihydroxypropyl)-7,8-dihydropteridine glycolaldehyde-lyase, EC 4.1.2.25
   7,8-dihydroneopterin ⇌ glycolaldehyde + 2-amino-6-(hydroxymethyl)-7,8-dihydropteridin-4-ol  (intracellular)
   Genes: HPSH169_07440

10. GTP 8,9-lyase (cyclic pyranopterin monophosphate-forming), EC 4.1.99.18
   H2O + GTP ⇌ diphosphate(3-) + cyclic pyranopterin monophosphate hydrate  (intracellular)
   Genes: HPSH169_03940 or HPSH169_04095

11. R09395
   cyclic pyranopterin monophosphate hydrate + 2 a sulfur acceptor ⇌ Molybdopterin  (intracellular)
   Genes: HPSH169_04105 or HPSH169_04110

12. GTP 8,9-hydrolase, EC 3.5.4.16
   H(+) + H2O + GTP ⇌ Formamidopyrimidine nucleoside triphosphate  (intracellular)
   Genes: HPSH169_04710

13. formamidopyrimidine nucleoside triphosphate amidohydrolase, EC 3.5.4.16
   H2O + Formamidopyrimidine nucleoside triphosphate ⇌ 2 H(+) + formate + triaminopyrimidine triphosphate  (intracellular)
   Genes: HPSH169_04710

14. 2,5-Diaminopyrimidine nucleoside triphosphate mutase, EC 3.5.4.16
   H(+) + triaminopyrimidine triphosphate ⇌ 2,5-Diamino-6-(5'-triphosphoryl-3',4'-trihydroxy-2'-oxopentyl)- amino-4-oxopyrimidine  (intracellular)
   Genes: HPSH169_04710

15. 2-Amino-4-hydroxy-6-(erythro-1,2,3-trihydroxypropyl) dihydropteridine triphosphate hydrolase, EC 3.5.4.16
   H(+) + H2O + 7,8-dihydroneopterin 3'-triphosphate(4-) ⇌ 2,5-Diamino-6-(5'-triphosphoryl-3',4'-trihydroxy-2'-oxopentyl)- amino-4-oxopyrimidine  (intracellular)
   Genes: HPSH169_04710

16. 7-carboxy-7-carbaguanine:ammonia ligase (ADP-forming), EC 6.3.4.20
   H(+) + H2O + 7-cyano-7-deazaguanine + ADP + phosphate ⇌ NH4(+) + ATP + 7-carboxy-7-deazaguanine  (intracellular)
   Genes: HPSH169_03285

17. 7-aminomethyl-7-carbaguanine:NADP+ oxidoreductase, EC 1.7.1.13
   3 H(+) + 7-cyano-7-deazaguanine + 2 NADPH ⇌ 7-ammoniomethyl-7-deazaguanine + 2 NADP(+)  (intracellular)
   Genes: HPSH169_06925

18. 2-amino-4-hydroxy-6-(erythro-1,2,3-trihydroxypropyl) dihydropteridine triphosphate lyase, EC 4.2.3.12
   H(+) + triphosphate(4-) + 6-pyruvoyl-5,6,7,8-tetrahydropterin ⇌ H(+) + 7,8-dihydroneopterin 3'-triphosphate(4-)  (intracellular)
   Genes: HPSH169_04730

19. 7,8-dihydroneopterin 3'-triphosphate acetaldehyde-lyase (6-carboxy-5,6,7,8-tetrahydropterin and triphosphate-forming), EC 4.1.2.50
   H(+) + H2O + 7,8-dihydroneopterin 3'-triphosphate(4-) ⇌ 2 H(+) + 6-carboxy-5,6,7,8-tetrahydropterin + triphosphate(4-) + acetaldehyde  (intracellular)
   Genes: HPSH169_04730

Subsystem: Folate biosynthesis